Membrane Lipid Metabolism in Rhizobium selenitireducens ATCC BAA 1503
Subsystem of EMBL GEMs Rhizobium selenitireducens ATCC BAA 1503, a genome-scale metabolic model of Rhizobium selenitireducens ATCC BAA 1503. It holds 57 reactions and 36 genes.
The model file names no subsystems; reactions are grouped by the subsystem or pathway that their identifiers have in BiGG, VMH, KEGG or MetaCyc, so a group may be only a fragment of its pathway.

1. Acyl-CoA dehydrogenase (butanoyl-CoA) (ACOAD1f), EC 1.3.99.3
   Butanoyl-CoA + FAD <=> Crotonoyl-CoA + FADH2  (cytosol)
   Genes: WP_028735941.1 or WP_028736852.1 or WP_028738146.1 or WP_028738903.1

2. 3-hydroxyacyl-CoA dehydratase (3-hydroxybutanoyl-CoA) (ECOAH1), EC 4.2.1.55
   (S)-3-Hydroxybutanoyl-CoA <=> Crotonoyl-CoA + H2O  (cytosol)
   Genes: WP_028735018.1 or WP_028736004.1 or WP_028737536.1 or WP_028738758.1

3. Acyl-CoA dehydrogenase (hexanoyl-CoA) (ACOAD2f), EC 1.3.99.3
   FAD + Hexanoyl-CoA (n-C6:0CoA) <=> FADH2 + Trans-Hex-2-enoyl-CoA  (cytosol)
   Genes: WP_028735941.1 or WP_028736852.1 or WP_028738146.1 or WP_028738903.1

4. 3-hydroxyacyl-CoA dehydratase (3-hydroxyhexanoyl-CoA) (ECOAH2), EC 4.2.1.74
   (S)-3-Hydroxyhexanoyl-CoA <=> H2O + Trans-Hex-2-enoyl-CoA  (cytosol)
   Genes: WP_028735018.1 or WP_028736004.1 or WP_028738758.1

5. Acyl-CoA dehydrogenase (octanoyl-CoA) (ACOAD3f), EC 1.3.99.3
   FAD + Octanoyl-CoA (n-C8:0CoA) <=> FADH2 + Trans-Oct-2-enoyl-CoA  (cytosol)
   Genes: WP_028735941.1 or WP_028736852.1 or WP_028738146.1 or WP_028738903.1

6. 3-hydroxyacyl-CoA dehydratase (3-hydroxyoctanoyl-CoA) (ECOAH3), EC 4.2.1.74
   (S)-3-Hydroxyoctanoyl-CoA <=> H2O + Trans-Oct-2-enoyl-CoA  (cytosol)
   Genes: WP_028735018.1 or WP_028736004.1 or WP_028738758.1

7. Acyl-CoA dehydrogenase (dodecanoyl-CoA) (ACOAD5f), EC 1.3.99.3
   Dodecanoyl-CoA (n-C12:0CoA) + FAD => Trans-Dodec-2-enoyl-CoA + FADH2  (cytosol)
   Genes: WP_028735941.1 or WP_028736852.1 or WP_028738146.1 or WP_028738903.1

8. 3-hydroxyacyl-CoA dehydratase (3-hydroxydodecanoyl-CoA) (ECOAH5), EC 4.2.1.74
   (S)-3-Hydroxydodecanoyl-CoA <=> Trans-Dodec-2-enoyl-CoA + H2O  (cytosol)
   Genes: WP_028735018.1 or WP_028736004.1 or WP_028738758.1

9. Acyl-CoA dehydrogenase (tetradecanoyl-CoA) (ACOAD6f), EC 1.3.99.3
   FAD + Tetradecanoyl-CoA (n-C14:0CoA) <=> FADH2 + Trans-Tetradec-2-enoyl-CoA  (cytosol)
   Genes: WP_028735941.1 or WP_028736852.1 or WP_028738146.1 or WP_028738903.1

10. 3-cis-2-trans-enoyl-CoA isomerase (CTECOAI6), EC 5.3.3.8
   Tetradecenoyl-CoA (n-C14:1CoA) <=> Trans-Tetradec-2-enoyl-CoA  (cytosol)
   Genes: WP_028735018.1 or WP_028736004.1 or WP_037173105.1

11. 3-hydroxyacyl-CoA dehydratase (3-hydroxytetradecanoyl-CoA) (ECOAH6), EC 4.2.1.74
   (S)-3-Hydroxytetradecanoyl-CoA <=> H2O + Trans-Tetradec-2-enoyl-CoA  (cytosol)
   Genes: WP_028735018.1 or WP_028736004.1 or WP_028738758.1

12. Acyl-CoA dehydrogenase (octadecanoyl-CoA) (ACOAD8f)
   FAD + Stearoyl-CoA (n-C18:0CoA) <=> FADH2 + Trans-Octadec-2-enoyl-CoA  (cytosol)
   Genes: WP_028735941.1 or WP_028736852.1 or WP_028738146.1 or WP_028738903.1

13. 3-cis-2-trans-enoyl-CoA isomerase (CTECOAI8), EC 5.3.3.8
   Octadecenoyl-CoA (n-C18:1CoA) <=> Trans-Octadec-2-enoyl-CoA  (cytosol)
   Genes: WP_028735018.1 or WP_028736004.1 or WP_037173105.1

14. 3-hydroxyacyl-CoA dehydratase (3-hydroxyoctadecanoyl-CoA) (ECOAH8), EC 4.2.1.134
   (S)-3-Hydroxyoctadecanoyl-CoA <=> H2O + Trans-Octadec-2-enoyl-CoA  (cytosol)
   Genes: WP_028735018.1 or WP_028736004.1

15. 3-cis-2-trans-enoyl-CoA isomerase (CTECOAI7), EC 5.3.3.8
   Hexadecenoyl-CoA (n-C16:1CoA) <=> Trans-Hexadec-2-enoyl-CoA  (cytosol)
   Genes: WP_028735018.1 or WP_028736004.1 or WP_037173105.1

16. Acyl-CoA dehydrogenase (hexadecanoyl-CoA) (ACOAD7f), EC 1.3.99.3
   FAD + Palmitoyl-CoA (n-C16:0CoA) <=> FADH2 + Trans-Hexadec-2-enoyl-CoA  (cytosol)
   Genes: WP_028735941.1 or WP_028736852.1 or WP_028738146.1 or WP_028738903.1

17. 3-hydroxyacyl-CoA dehydratase (3-hydroxyhexadecanoyl-CoA) (ECOAH7), EC 4.2.1.74
   (S)-3-Hydroxyhexadecanoyl-CoA <=> H2O + Trans-Hexadec-2-enoyl-CoA  (cytosol)
   Genes: WP_028735018.1 or WP_028736004.1 or WP_028738758.1

18. Acetyl-CoA C-acetyltransferase (ACACT1r), EC 2.3.1.9
   2 Acetyl-CoA <=> Acetoacetyl-CoA + CoA  (cytosol)
   Genes: WP_028737192.1 or WP_028737553.1 or WP_028737702.1 or WP_028738077.1 or WP_028738904.1

19. 3-hydroxyacyl-CoA dehydrogenase (acetoacetyl-CoA) (HACD1), EC 1.1.1.35
   Acetoacetyl-CoA + H+ + NADH <=> (S)-3-Hydroxybutanoyl-CoA + NAD+  (cytosol)
   Genes: WP_028737058.1

20. 3-hydroxyacyl-CoA dehydrogenase (acetoacetyl-CoA) (HACD1i), EC 1.1.1.35
   (S)-3-Hydroxybutanoyl-CoA + NAD+ => Acetoacetyl-CoA + H+ + NADH  (cytosol)
   Genes: WP_028737536.1 or WP_037173105.1

21. 3-ketoacyl-CoA thiolase (KAT1), EC 2.3.1.9
   Acetoacetyl-CoA + CoA => 2 Acetyl-CoA  (cytosol)
   Genes: WP_028738078.1

22. Acetyl-CoA C-acyltransferase (butanoyl-CoA) (r) (ACACT2r), EC 2.3.1.9
   Acetyl-CoA + Butanoyl-CoA <=> 3-Oxohexanoyl-CoA + CoA  (cytosol)
   Genes: WP_028737702.1 or WP_028738077.1 or WP_028738904.1

23. 3-hydroxyacyl-CoA dehydrogenase (3-oxohexanoyl-CoA) (HACD2), EC 1.1.1.35
   3-Oxohexanoyl-CoA + H+ + NADH <=> (S)-3-Hydroxyhexanoyl-CoA + NAD+  (cytosol)
   Genes: WP_028737058.1

24. 3-hydroxyacyl-CoA dehydrogenase (3-oxohexanoyl-CoA) (HACD2i), EC 1.1.1.35
   (S)-3-Hydroxyhexanoyl-CoA + NAD+ => 3-Oxohexanoyl-CoA + H+ + NADH  (cytosol)
   Genes: WP_037173105.1

25. Acetyl-CoA C-acyltransferase (hexanoyl-CoA) (r) (ACACT3r), EC 2.3.1.9
   Acetyl-CoA + Hexanoyl-CoA (n-C6:0CoA) <=> 3-Oxooctanoyl-CoA + CoA  (cytosol)
   Genes: WP_028738077.1 or WP_028738904.1

26. 3-hydroxyacyl-CoA dehydrogenase (3-oxooctanoyl-CoA) (HACD3), EC 1.1.1.35
   3-Oxooctanoyl-CoA + H+ + NADH <=> (S)-3-Hydroxyoctanoyl-CoA + NAD+  (cytosol)
   Genes: WP_028737058.1

27. 3-hydroxyacyl-CoA dehydrogenase (3-oxooctanoyl-CoA) (HACD3i), EC 1.1.1.35
   (S)-3-Hydroxyoctanoyl-CoA + NAD+ => 3-Oxooctanoyl-CoA + H+ + NADH  (cytosol)
   Genes: WP_037173105.1

28. Acetyl-CoA C-acyltransferase (octanoyl-CoA) (r) (ACACT4r), EC 2.3.1.9
   Acetyl-CoA + Octanoyl-CoA (n-C8:0CoA) <=> 3-Oxodecanoyl-CoA + CoA  (cytosol)
   Genes: WP_028738077.1 or WP_028738904.1

29. 3-hydroxyacyl-CoA dehydrogenase (3-oxodecanoyl-CoA) (HACD4), EC 1.1.1.35
   3-Oxodecanoyl-CoA + H+ + NADH <=> (S)-3-Hydroxydecanoyl-CoA + NAD+  (cytosol)
   Genes: WP_028737058.1

30. 3-hydroxyacyl-CoA dehydratase (3-hydroxydecanoyl-CoA) (ECOAH4), EC 4.2.1.74
   (S)-3-Hydroxydecanoyl-CoA <=> Trans-Dec-2-enoyl-CoA + H2O  (cytosol)
   Genes: WP_028735018.1 or WP_028736004.1 or WP_028738758.1

31. Acyl-CoA dehydrogenase (decanoyl-CoA) (ACOAD4f), EC 1.3.99.3
   Decanoyl-CoA (n-C10:0CoA) + FAD <=> Trans-Dec-2-enoyl-CoA + FADH2  (cytosol)
   Genes: WP_028735941.1 or WP_028736852.1 or WP_028738146.1 or WP_028738903.1

32. 3-hydroxyacyl-CoA dehydrogenase (3-oxodecanoyl-CoA) (HACD4i), EC 1.1.1.35
   (S)-3-Hydroxydecanoyl-CoA + NAD+ => 3-Oxodecanoyl-CoA + H+ + NADH  (cytosol)
   Genes: WP_037173105.1

33. Acetyl-CoA C-acyltransferase (dodecanoyl-CoA) (r) (ACACT6r), EC 2.3.1.9
   Acetyl-CoA + Dodecanoyl-CoA (n-C12:0CoA) <=> 3-Oxotetradecanoyl-CoA + CoA  (cytosol)
   Genes: WP_028738077.1 or WP_028738904.1

34. 3-hydroxyacyl-CoA dehydrogenase (3-oxotetradecanoyl-CoA) (HACD6), EC 1.1.1.35
   3-Oxotetradecanoyl-CoA + H+ + NADH <=> (S)-3-Hydroxytetradecanoyl-CoA + NAD+  (cytosol)
   Genes: WP_028737058.1

35. 3-hydroxyacyl-CoA dehydrogenase (3-oxotetradecanoyl-CoA) (HACD6i), EC 1.1.1.35
   (S)-3-Hydroxytetradecanoyl-CoA + NAD+ => 3-Oxotetradecanoyl-CoA + H+ + NADH  (cytosol)
   Genes: WP_037173105.1

36. Acetyl-CoA C-acyltransferase (tetradecanoyl-CoA) (r) (ACACT7r), EC 2.3.1.9
   Acetyl-CoA + Tetradecanoyl-CoA (n-C14:0CoA) <=> 3-Oxohexadecanoyl-CoA + CoA  (cytosol)
   Genes: WP_028738077.1 or WP_028738904.1

37. 3-hydroxyacyl-CoA dehydrogenase (3-oxohexadecanoyl-CoA) (HACD7), EC 1.1.1.35
   3-Oxohexadecanoyl-CoA + H+ + NADH <=> (S)-3-Hydroxyhexadecanoyl-CoA + NAD+  (cytosol)
   Genes: WP_028737058.1

38. 3-hydroxyacyl-CoA dehydrogenase (3-oxohexadecanoyl-CoA) (HACD7i), EC 1.1.1.35
   (S)-3-Hydroxyhexadecanoyl-CoA + NAD+ => 3-Oxohexadecanoyl-CoA + H+ + NADH  (cytosol)
   Genes: WP_037173105.1

39. Acetyl-CoA acyltransferase (hexadecanoyl-CoA), (r) (ACACT8r)
   3-Oxooctadecanoyl-CoA + CoA <=> Acetyl-CoA + Palmitoyl-CoA (n-C16:0CoA)  (cytosol)
   Genes: WP_028738077.1 or WP_028738904.1

40. Acetyl-CoA carboxylase (ACCOAC), EC 6.4.1.2
   Acetyl-CoA + ATP + Bicarbonate => ADP + H+ + Malonyl-CoA + Phosphate  (cytosol)
   Genes: (WP_028735920.1 and WP_028735921.1 and WP_028737093.1 and WP_028737889.1) or (WP_028735920.1 and WP_028737093.1 and WP_028737889.1 and WP_028738838.1) or (WP_028737093.1 and WP_028737889.1 and WP_028738838.1 and WP_028738839.1)

41. Malonyl-CoA-ACP transacylase (MCOATA), EC 2.3.1.86
   Acyl carrier protein + Malonyl-CoA <=> CoA + Malonyl-[acyl-carrier protein]  (cytosol)
   Genes: WP_028736118.1 or (WP_028736116.1 and WP_028736118.1)

42. Fatty acid biosynthesis (n-C12:0) (C120SN)
   Acetoacetyl-ACP + 14 H+ + 4 Malonyl-[acyl-carrier protein] + 10 NADPH => 4 Acyl carrier protein + 4 CO2 + Dodecanoyl-ACP (n-C12:0ACP) + 5 H2O + 10 NADP+  (cytosol)
   Genes: (WP_028735109.1 and WP_028736115.1 and WP_028736117.1 and WP_028737454.1) or (WP_028735109.1 and WP_028736117.1 and WP_028737454.1 and WP_028737455.1) or (WP_028736115.1 and WP_028736117.1 and WP_028737454.1 and WP_028737456.1) or (WP_028736117.1 and WP_028737454.1 and WP_028737455.1 and WP_028737456.1)

43. Acetyl-CoA ACP transacylase (ACOATA), EC 2.3.1.86
   Acyl carrier protein + Acetyl-CoA <=> Acetyl-ACP + CoA  (cytosol)
   Genes: WP_028736027.1 or WP_028736115.1 or WP_028737455.1 or (WP_028736027.1 and WP_028736116.1)

44. Beta-ketoacyl-ACP synthase (KAS14), EC 2.3.1.86
   Acetyl-ACP + H+ + Malonyl-[acyl-carrier protein] => Acyl carrier protein + Acetoacetyl-ACP + CO2  (cytosol)
   Genes: WP_028735111.1 or WP_028736027.1 or WP_028736115.1 or WP_028737455.1 or WP_028737705.1

45. Fatty acid biosynthesis (n-C14:0) (C140SN)
   Acetoacetyl-ACP + 17 H+ + 5 Malonyl-[acyl-carrier protein] + 12 NADPH => 5 Acyl carrier protein + 5 CO2 + 6 H2O + Myristoyl-ACP (n-C14:0ACP) + 12 NADP+  (cytosol)
   Genes: (WP_028735042.1 and WP_028735111.1 and WP_028736210.1 and WP_028736901.1) or (WP_028735109.1 and WP_028736115.1 and WP_028736117.1 and WP_028737454.1) or (WP_028735109.1 and WP_028736117.1 and WP_028737454.1 and WP_028737455.1) or (WP_028736115.1 and WP_028736117.1 and WP_028737454.1 and WP_028737456.1) or (WP_028736117.1 and WP_028737454.1 and WP_028737455.1 and WP_028737456.1)

46. Fatty acid biosynthesis (n-C14:1) (C141SN)
   Acetoacetyl-ACP + 16 H+ + 5 Malonyl-[acyl-carrier protein] + 11 NADPH => 5 Acyl carrier protein + 5 CO2 + 6 H2O + 11 NADP+ + Cis-tetradec-7-enoyl-[acyl-carrier protein] (n-C14:1)  (cytosol)
   Genes: WP_028735109.1 and WP_028736117.1 and WP_028737454.1 and WP_028737455.1 and WP_028737456.1

47. Fatty acid biosynthesis (n-C16:0) (C160SN)
   Acetoacetyl-ACP + 20 H+ + 6 Malonyl-[acyl-carrier protein] + 14 NADPH => 6 Acyl carrier protein + 6 CO2 + 7 H2O + 14 NADP+ + Palmitoyl-ACP (n-C16:0ACP)  (cytosol)
   Genes: (WP_028735042.1 and WP_028735111.1 and WP_028736210.1 and WP_028736901.1) or (WP_028735109.1 and WP_028736115.1 and WP_028736117.1 and WP_028737454.1) or (WP_028735109.1 and WP_028736117.1 and WP_028737454.1 and WP_028737455.1) or (WP_028736115.1 and WP_028736117.1 and WP_028737454.1 and WP_028737456.1) or (WP_028736117.1 and WP_028737454.1 and WP_028737455.1 and WP_028737456.1)

48. Fatty acid biosynthesis (n-C16:1) (C161SN)
   Acetoacetyl-ACP + 19 H+ + 6 Malonyl-[acyl-carrier protein] + 13 NADPH => 6 Acyl carrier protein + 6 CO2 + 7 H2O + Cis-hexadec-9-enoyl-[acyl-carrier protein] (n-C16:1) + 13 NADP+  (cytosol)
   Genes: WP_028735109.1 and WP_028736117.1 and WP_028737454.1 and WP_028737455.1 and WP_028737456.1

49. Fatty acid biosynthesis (n-C18:1) (C181SN)
   Acetoacetyl-ACP + 22 H+ + 7 Malonyl-[acyl-carrier protein] + 15 NADPH => 7 Acyl carrier protein + 7 CO2 + 8 H2O + 15 NADP+ + Cis-octadec-11-enoyl-[acyl-carrier protein] (n-C18:1)  (cytosol)
   Genes: (WP_028735042.1 and WP_028735111.1 and WP_028736210.1 and WP_028736901.1) or (WP_028735109.1 and WP_028736115.1 and WP_028736117.1 and WP_028737454.1 and WP_028737455.1 and WP_028737456.1)

50. 3-hydroxy-myristoyl-ACP synthesis (KAS16)
   Dodecanoyl-ACP (n-C12:0ACP) + 2 H+ + Malonyl-[acyl-carrier protein] + NADPH => (R)-3-Hydroxytetradecanoyl-[acyl-carrier protein] + Acyl carrier protein + CO2 + NADP+  (cytosol)
   Genes: (WP_028736115.1 and WP_028736117.1) or (WP_028736117.1 and WP_028737455.1)

51. Beta-ketoacyl-ACP synthase (2) (KAS15), EC 2.3.1.180
   Acetyl-CoA + H+ + Malonyl-[acyl-carrier protein] => Acetoacetyl-ACP + CO2 + CoA  (cytosol)
   Genes: WP_028736027.1 or WP_028736115.1

52. Malonyl-ACP decarboxylase (MACPD), EC 4.1.1.87
   H+ + Malonyl-[acyl-carrier protein] => Acetyl-ACP + CO2  (cytosol)
   Genes: WP_028736027.1 or WP_028736115.1 or WP_028737455.1 or WP_028737705.1

53. Acetyl-CoA C-acyltransferase (decanoyl-CoA) (r) (ACACT5r), EC 2.3.1.9
   3-Oxododecanoyl-CoA + CoA => Acetyl-CoA + Decanoyl-CoA (n-C10:0CoA)  (cytosol)
   Genes: WP_028738077.1 or WP_028738904.1

54. 3-hydroxyacyl-CoA dehydrogenase (3-oxododecanoyl-CoA) (HACD5), EC 1.1.1.35
   3-Oxododecanoyl-CoA + H+ + NADH <=> (S)-3-Hydroxydodecanoyl-CoA + NAD+  (cytosol)
   Genes: WP_028737058.1

55. 3-hydroxyacyl-CoA dehydrogenase (3-oxododecanoyl-CoA) (HACD5i), EC 1.1.1.35
   (S)-3-Hydroxydodecanoyl-CoA + NAD+ => 3-Oxododecanoyl-CoA + H+ + NADH  (cytosol)
   Genes: WP_037173105.1

56. 3-hydroxyacyl-CoA dehydrogenase (3-oxooctadecanoyl-CoA), peroxisomal (HACD8), EC 1.1.1.35
   3-Oxooctadecanoyl-CoA + H+ + NADH <=> (S)-3-Hydroxyoctadecanoyl-CoA + NAD+  (cytosol)
   Genes: WP_028737058.1

57. 3-hydroxyacyl-CoA dehydrogenase (3-oxooctadecanoyl-CoA) (HACD8i), EC 1.1.1.35
   (S)-3-Hydroxyoctadecanoyl-CoA + NAD+ => 3-Oxooctadecanoyl-CoA + H+ + NADH  (cytosol)
   Genes: WP_037173105.1